Organism: Homo sapiens
Category: Metabolic

Summary:
A triglyceride (TG, triacylglycerol, TAG, or triacylglyceride) is an ester derived from glycerol and three fatty acids. Triglycerides are the main constituents of body fat in humans and other animals, as well as vegetable fat. They are also present in the blood to enable the bidirectional transference of adipose fat and blood glucose from the liver, and are a major component of human skin oils. (Wikipedia) De novo biosynthesis of triglycerides is also known as the phosphatidic acid pathway, and it is mainly associated with the liver and adipose tissue. All membrane-localized enzymes are coloured dark green in the image. First, dihydroxyacetone phosphate (or glycerone phosphate) from glycolysis is used by the cytosolic enzyme glycerol-3-phosphate dehydrogenase [NAD(+)] to synthesize sn-glycerol 3-phosphate. Second, the mitochondrial outer membrane enzyme glycerol-3-phosphate acyltransferase esterifies an acyl-group to the sn-1 position of sn-glycerol 3-phosphate to form 1-acyl-sn-glycerol 3-phosphate (lysophosphatidic acid or LPA). The next three steps are localized to the endoplasmic reticulum membrane. The enzyme 1-acyl-sn-glycerol-3-phosphate acyltransferase converts LPA into phosphatidic acid (1,2-diacyl-sn-glycerol 3-phosphate) by esterifying an acyl-group to the sn-2 position of the glycerol backbone. Next, magnesium-dependent phosphatidate phosphatase catalyzes the conversion of phosphatidic acid into diacylglycerol. Last, the enzyme diacylglycerol O-acyltransferase synthesizes triacylglycerol from diacylglycerol and a fatty acyl-CoA.

Proteins:
Glycerol-3-phosphate acyltransferase 1, mitochondrial (GPAM, Q9HCL2); Glycerol-3-phosphate dehydrogenase [NAD(+)], cytoplasmic (GPD1, P21695); 1-acyl-sn-glycerol-3-phosphate acyltransferase alpha (AGPAT1, Q99943); Diacylglycerol O-acyltransferase 1 (DGAT1, O75907); Phosphatidate phosphatase LPIN1 (LPIN1, Q14693)

Metabolites:
Anteisopentacosanoyl-CoA; Coenzyme A; DG(a-25:0/i-18:0/0:0); Dihydroxyacetone phosphate; Glycerol 3-phosphate; Hydrogen Ion; Isodocosanoyl-CoA; Isooctadecanoyl-CoA; LPA(a-25:0/0:0); NAD; NADH; PA(a-25:0/i-18:0); Phosphate; TG(a-25:0/i-18:0/i-22:0); Water

Reactions:
1. NADH + Dihydroxyacetone phosphate + Hydrogen Ion => NAD + Glycerol 3-phosphate; enzyme: Glycerol-3-phosphate dehydrogenase [NAD(+)], cytoplasmic (GPD1)
2. Anteisopentacosanoyl-CoA + Glycerol 3-phosphate => Coenzyme A + LPA(a-25:0/0:0); enzyme: Glycerol-3-phosphate acyltransferase 1, mitochondrial (GPAM)
3. LPA(a-25:0/0:0) + Isooctadecanoyl-CoA => Coenzyme A + PA(a-25:0/i-18:0); enzyme: 1-acyl-sn-glycerol-3-phosphate acyltransferase alpha (AGPAT1)
4. PA(a-25:0/i-18:0) + Water => DG(a-25:0/i-18:0/0:0) + Phosphate; enzyme: Phosphatidate phosphatase LPIN1 (LPIN1)
5. Isodocosanoyl-CoA + DG(a-25:0/i-18:0/0:0) => Coenzyme A + TG(a-25:0/i-18:0/i-22:0); enzyme: Diacylglycerol O-acyltransferase 1 (DGAT1)

Linked pathways:
Glycolysis via Dihydroxyacetone phosphate

References:
PMID 18238778, PMID 21873652, PMID 16214399, PMID 8944226, PMID 24549054, PMID 7772607, PMID 14702039, PMID 17974005

Pathway: De Novo Triacylglycerol Biosynthesis TG(a-25:0/i-18:0/i-22:0) (SMP0039459, PW040363)